One subsystem of Bl_obeum_A2162 (cumbof/muODE), a genome-scale metabolic model of an organism or community that the file does not name: 5 reactions and 2 genes.

- L-Glutamine <-> D-Glutamine in the cytosol. glutamine racemase (EC 5.1.1.10, 5.1.1.1), encoded by NZ_DS483518_1_344 or NZ_DS483518_1_347.
- L-Serine <-> D-Serine in the cytosol. serine racemase (EC 5.1.1.10, 5.1.1.1), encoded by NZ_DS483518_1_344 or NZ_DS483518_1_347.
- Ornithine <-> D-Ornithine in the cytosol. ornithine racemase (EC 5.1.1.10, 5.1.1.1), encoded by NZ_DS483518_1_344 or NZ_DS483518_1_347.
- L-Cysteine <-> D-Cysteine in the cytosol. 2-Amino-3-mercaptopropionic acid racemase (EC 5.1.1.10, 5.1.1.1), encoded by NZ_DS483518_1_344 or NZ_DS483518_1_347.
- L-Amino acid <-> D-Amino acid in the cytosol. amino-acid racemase (EC 5.1.1.10, 5.1.1.1), encoded by NZ_DS483518_1_344 or NZ_DS483518_1_347.

Subsystem: staphyloferrin A biosynthesis